Porphyrin and chlorophyll metabolism in Methylocystis bryophila
Subsystem of mbry_add_from_modelseed_3 (xinlia/BuildGEM), a genome-scale metabolic model of Methylocystis bryophila. It holds 46 reactions.
The model file names no subsystems; reactions are grouped by the subsystem or pathway that their identifiers have in BiGG, VMH, KEGG or MetaCyc, so a group may be only a fragment of its pathway.

reaction | equation | compartment | EC | gene rule | PMID
Uroporphyrinogen I carboxy-lyase | UroporphyrinogenI + 4 H+ → CoproporphyrinogenI + 4 CO2 | cytosol | 4.1.1.37 | - | -
5-aminolevulinate hydro-lyase (adding 5-aminolevulinate and cyclizing; porphobilinogen-forming) | 2 5-Aminolevulinate → 2 H2O + H+ + Porphobilinogen | cytosol | 4.2.1.24 | - | -
porphobilinogen:(4-[2-carboxyethyl]-3-[carboxymethyl]pyrrol-2-yl)methyltransferase (hydrolysing) | 4 Porphobilinogen + H2O → 4 NH3 + Hydroxymethylbilane | cytosol | 2.5.1.61, 4.3.1.8 | - | -
Hydroxymethylbilane hydro-lyase(cyclizing) | Hydroxymethylbilane → H2O + UroporphyrinogenIII | cytosol | 4.2.1.75 | - | -
Uroporphyrinogen-III carboxy-lyase | UroporphyrinogenIII + 4 H+ → 4 CO2 + CoproporphyrinogenIII | cytosol | 4.1.1.37 | - | -
coproporphyrinogen-III:S-adenosyl-L-methionine oxidoreductase(decarboxylating) | CoproporphyrinogenIII + 2 S-Adenosyl-L-methionine → ProtoporphyrinogenIX + 2 CO2 + 2 L-Methionine + 2 5'-Deoxyadenosine | cytosol | 1.3.98.3, 1.3.99.22 | - | -
protoporphyrinogen IX:menaquinone oxidoreductase | ProtoporphyrinogenIX + 3 mql7 → Protoporphyrin + 3 Menaquinol | cytosol | 1.3.5.3 | - | -
protoheme ferro-lyase (protoporphyrin-forming) | Protoporphyrin + Fe2+ → Heme + 2 H+ | cytosol | 4.99.1.1 | - | -
protoheme IX farnesyltransferase | Heme + Farnesyldiphosphate + H2O → hemeO + PPi + H+ | cytosol | 2.5.1.- | - | -
rxn05121 | hemeO → hemeA | cytosol | - | - | -
S-Adenosyl-L-methionine:uroporphyrin-III C-methyltransferase | 2 S-Adenosyl-L-methionine + UroporphyrinogenIII → Precorrin 2 + 2 S-Adenosyl-homocysteine + H+ | cytosol | 2.1.1.107 | - | -
S-Adenosyl-L-methionine:uroporphyrin-III C-methyltransferase | NAD + Precorrin 2 → NADH + 2 H+ + Sirohydrochlorin | cytosol | 1.3.1.76 | - | -
S-Adenosyl-L-methionine:precorrin-4 C20-methyltransferase | S-Adenosyl-L-methionine + Precorrin 2 → Precorrin 3A + S-Adenosyl-homocysteine + H+ | cytosol | 2.1.1.130 | - | -
precorrin-3A,NADH:oxygen oxidoreductase (20-hydroxylating) | NADH + O2 + 2 H+ + Precorrin 3A → Precorrin 3B + H2O + NAD | cytosol | 1.14.13.83 | - | -
S-Adenosyl-L-methionine:precorrin-3B C17-methyltransferase | S-Adenosyl-L-methionine + Precorrin 3B → Precorrin 4 + S-Adenosyl-homocysteine + 2 H+ | cytosol | 2.1.1.131 | - | -
S-adenosyl-L-methionine:precorrin-4 C11 methyltransferase | S-Adenosyl-L-methionine + Precorrin 4 → Precorrin 5 + S-Adenosyl-homocysteine + H+ | cytosol | 2.1.1.133 | - | -
Precorrin 5 <=> Precorrin 6X | H2O + S-Adenosyl-L-methionine + Precorrin 5 → Precorrin 6A + S-Adenosyl-homocysteine + Acetate + 2 H+ | cytosol | 2.1.1.152 | - | -
(S)-4-Amino-5-oxopentanoate 4,5-aminomutase | 5-Aminolevulinate → L-Glutamate1-semialdehyde | cytosol | 5.4.3.8 | - | -
S-Adenosyl-L-methionine:uroporphyrin-III C-methyltransferase | Siroheme + 2 H+ → Sirohydrochlorin + Fe2+ | cytosol | 4.99.1.4 | - | -
Fe(II):oxygen oxidoreductase | O2 + 4 H+ + 4 Fe2+ → 4 fe3 + 2 H2O | cytosol | 1.16.3.1 | - | -
S-adenosyl-L-methionine:cobalt-factor-II C20-methyltransferase | Cobalt-precorrin 2 + S-Adenosyl-L-methionine → Cobalt-factor III + S-Adenosyl-homocysteine + H+ | cytosol | 2.1.1.151 | - | -
cobalt-precorrin-4 methyltransferase | Cobalt-precorrin 4 + S-Adenosyl-L-methionine → Cobalt-precorrin 5 + S-Adenosyl-homocysteine | cytosol | 2.1.1.133 | - | -
cobalt-precorrin 5A acylhydrolase | H2O + Cobalt-precorrin 5 → Cobalt-precorrin 5B + H+ + Acetaldehyde | cytosol | 3.7.1.12 | - | -
S-adenosyl-L-methionine:cobalt-precorrin-5B (C1)-methyltransferase | S-Adenosyl-L-methionine + Cobalt-precorrin 5B → S-Adenosyl-homocysteine + H+ + Cobalt-precorrin 6 | cytosol | 2.1.1.195 | - | -
precorrin-6A reductase | Cobalt-precorrin 6 + NADPH + 2 H+ → Cobalt-precorrin 6B + NADP | cytosol | 1.3.1.54 | - | -
rxn07588 | S-Adenosyl-L-methionine + Cobalt-precorrin 6B → S-Adenosyl-homocysteine + Cobalt-precorrin 7 | cytosol | 2.1.1.-, 2.1.1.132 | - | -
S-adenosyl-L-methionine:precorrin-7 C15-methyltransferase (C-12-decarboxylating) | Cobalt-precorrin 7 + S-Adenosyl-L-methionine → Cobalt-precorrin 8 + CO2 + S-Adenosyl-homocysteine + H+ | cytosol | 2.1.1.196 | - | -
precorrin-8X methylmutase | Cobalt-precorrin 8 → Cobyrinate + H+ | cytosol | 5.4.1.2, 5.4.99.60 | - | -
cobyrinate:L-glutamine amido-ligase (ADP-forming) | 2 H2O + 2 ATP + 2 L-Glutamine + Cobyrinate → 2 ADP + 2 Phosphate + 2 L-Glutamate + 2 H+ + Cob(II)yrinate diamide | cytosol | 6.3.5.11 | - | -
L-Glutamate:tRNA(Glu) ligase (AMP-forming) | tRNA-Glu + ATP + L-Glutamate → L-Glutamyl-tRNA-Glu + PPi + AMP + H+ | cytosol | 6.1.1.17, 6.1.1.24 | - | -
precorrin-6Y:NADP+ oxidoreductase | Precorrin 6B + NADP → NADPH + H+ + Precorrin 6A | cytosol | 1.3.1.54 | - | -
ATP:cob(I)yrinic acid-a,c-diamide Cobeta-adenosyltransferase | Cob(I)yrinate diamide + ATP → Adenosyl cobyrinate diamide + Triphosphate | cytosol | 2.5.1.17 | - | -
adenosylcobyric acid synthase (glutamine-hydrolysing) | 4 H2O + 4 ATP + 4 L-Glutamine + Adenosyl cobyrinate diamide → Adenosylcobyric acid + 4 ADP + 4 Phosphate + 4 L-Glutamate + 4 H+ | cytosol | 6.3.5.10 | - | -
adenosylcobyric acid:(R)-1-aminopropan-2-ol ligase (ADP-forming) | 1-Aminopropan-2-ol + ATP + Adenosylcobyric acid → ADP + Phosphate + H+ + Adenosyl cobinamide | cytosol | 6.3.1.10 | - | -
Adenosyl cobinamide kinase | ATP + Adenosyl cobinamide → Adenosyl cobinamide phosphate + ADP + H+ | cytosol | 2.7.1.156 | - | -
Adenosyl cobinamide phosphate guanyltransferase | GTP + Adenosyl cobinamide phosphate → Adenosylcobinamide-GDP + PPi | cytosol | 2.7.7.62 | - | -
Adenosylcobalamin 5'-phosphate synthase | alpha-Ribazole + Adenosylcobinamide-GDP → H+ + GMP + Calomide | cytosol | 2.7.8.26 | - | -
rxn04413 | GTP + Adenosyl cobinamide → GDP + H+ + Adenosyl cobinamide phosphate | cytosol | 2.7.1.156 | - | -
adenosylcobyric acid:(R)-1-aminopropan-2-yl phosphate ligase | (R)-1-Aminopropan-2-yl phosphate + ATP + Adenosylcobyric acid → ADP + Phosphate + H+ + Adenosyl cobinamide phosphate | cytosol | 6.3.1.10 | - | -
ATP:cobinamide Cobeta-adenosyltransferase | Cobinamide + ATP → Adenosyl cobinamide + Triphosphate | cytosol | 2.5.1.17 | - | -
ATP:cob(I)alamin Co-beta-adenosyltransferase | Cbl + ATP → Calomide + Triphosphate | cytosol | 2.5.1.17 | - | -
Nicotinate-nucleotide:dimethylbenzimidazole phospho-D-ribosyltransferase | Nicotinate ribonucleotide + Dimethylbenzimidazole → alpha-Ribazole 5'-phosphate + H+ + Niacin | cytosol | 2.4.2.21 | - | -
S-Adenosyl-L-methionine:1-precorrin-6Y C5,15-methyltransferase (C-12-decarboxylating) | 2 S-Adenosyl-L-methionine + Precorrin 6B → CO2 + 2 S-Adenosyl-homocysteine + 2 H+ + Precorrin 8 | cytosol | 2.1.1.132 | - | -
Precorrin 8X 11,12-methylmutase | Precorrin 8 + 3 H+ → Hydrogenobyrinate | cytosol | 5.4.1.2, 5.4.99.61 | - | -
rxn06887 | 2 H2O + 2 ATP + 2 L-Glutamine + Hydrogenobyrinate → Hydrogenobyrinate diamide + 2 ADP + 2 Phosphate + 2 L-Glutamate + 2 H+ | cytosol | 6.3.5.9 | - | -
hydrogenobyrinic-acid-a,c-diamide:cobalt cobalt-ligase (ADP-forming) | Co2+ + H2O + ATP + Hydrogenobyrinate diamide → Cob(II)yrinate diamide + ADP + Phosphate + 5 H+ | cytosol | 6.6.1.2 | - | -